Cardiolipin Biosynthesis CL(i-12:0/i-16:0/a-15:0/i-24:0) (SMP0052408, PW053316)

Organism: Homo sapiens
Category: Disease

Summary
Cardiolipin (CL) is an important component of the inner mitochondrial membrane where it constitutes about 20% of the total lipid composition. It is essential for the optimal function of numerous enzymes that are involved in mitochondrial energy metabolism. (Wikipedia) Cardiolipin biosynthesis occurs mainly in the mitochondria, but there also exists an alternative synthesis route for CDP-diacylglycerol that takes place in the endoplasmic reticulum. This second route may supplement this pathway. All membrane-localized enzymes are coloured dark green in the image. First, dihydroxyacetone phosphate (or glycerone phosphate) from glycolysis is used by the cytosolic enzyme glycerol-3-phosphate dehydrogenase [NAD(+)] to synthesize sn-glycerol 3-phosphate. Second, the mitochondrial outer membrane enzyme glycerol-3-phosphate acyltransferase esterifies an acyl-group to the sn-1 position of sn-glycerol 3-phosphate to form 1-acyl-sn-glycerol 3-phosphate (lysophosphatidic acid or LPA). Third, the enzyme 1-acyl-sn-glycerol-3-phosphate acyltransferase converts LPA into phosphatidic acid (PA or 1,2-diacyl-sn-glycerol 3-phosphate) by esterifying an acyl-group to the sn-2 position of the glycerol backbone. PA is then transferred to the inner mitochondrial membrane to continue cardiolipin synthesis. Fourth, magnesium-dependent phosphatidate cytidylyltransferase catalyzes the conversion of PA into CDP-diacylglycerol. Fifth, CDP-diacylglycerol--glycerol-3-phosphate 3-phosphatidyltransferase synthesizes phosphatidylglycerophosphate (PGP). Sixth, phosphatidylglycerophosphatase and protein-tyrosine phosphatase dephosphorylates PGP to form phosphatidylglycerol (PG). Last, cardiolipin synthase catalyzes the synthesis of cardiolipin by transferring a phosphatidyl group from a second CDP-diacylglycerol to PG. It requires a divalent metal cation cofactor. Newly synthesized cardiolipins undergo remodeling, a process carried out by the enzyme tafazzin. A mutated tafazzin gene disrupts this post-synthetic remodeling and causes Barth syndrome (BTHS), an X-linked human disease (PMID: 16973164). BTHS patients seem to lack acyl specificity and consequently, many potential cardiolipin species can exist (PMID: 16226238).

Proteins
Phosphatidate cytidylyltransferase 2 (CDS2, O95674); Cardiolipin synthase (CRLS1, Q9UJA2); CDP-diacylglycerol--glycerol-3-phosphate 3-phosphatidyltransferase, mitochondrial (PGS1, Q32NB8); Glycerol-3-phosphate acyltransferase 1, mitochondrial (GPAM, Q9HCL2); Glycerol-3-phosphate dehydrogenase [NAD(+)], cytoplasmic (GPD1, P21695); Phosphatidylglycerophosphatase and protein-tyrosine phosphatase 1 (PTPMT1, Q8WUK0); 1-acyl-sn-glycerol-3-phosphate acyltransferase epsilon (AGPAT5, Q9NUQ2)

Metabolites
CDP-DG(a-15:0/i-24:0); CDP-DG(i-12:0/i-16:0); CL(i-12:0/i-16:0/a-15:0/i-24:0); Coenzyme A; Cytidine monophosphate; Cytidine triphosphate; Dihydroxyacetone phosphate; Glycerol 3-phosphate; Hydrogen Ion; Isododecanoyl-CoA; Isohexadecanoyl-CoA; LPA(i-12:0/0:0); NAD; NADH; PA(i-12:0/i-16:0); PG(i-12:0/i-16:0); PGP(i-12:0/i-16:0); Phosphate; Pyrophosphate; Water

Reactions and transport
1. NADH + Dihydroxyacetone phosphate + Hydrogen Ion => NAD + Glycerol 3-phosphate; catalyst: Glycerol-3-phosphate dehydrogenase [NAD(+)], cytoplasmic (GPD1)
2. Isododecanoyl-CoA + Glycerol 3-phosphate => Coenzyme A + LPA(i-12:0/0:0); catalyst: Glycerol-3-phosphate acyltransferase 1, mitochondrial (GPAM)
3. LPA(i-12:0/0:0) + Isohexadecanoyl-CoA => Coenzyme A + PA(i-12:0/i-16:0); catalyst: 1-acyl-sn-glycerol-3-phosphate acyltransferase epsilon (AGPAT5)
4. Cytidine triphosphate + PA(i-12:0/i-16:0) => CDP-DG(i-12:0/i-16:0) + Pyrophosphate; catalyst: Phosphatidate cytidylyltransferase 2 (CDS2); EC 2.7.7.41
5. CDP-DG(i-12:0/i-16:0) + Glycerol 3-phosphate => Cytidine monophosphate + PGP(i-12:0/i-16:0); catalyst: CDP-diacylglycerol--glycerol-3-phosphate 3-phosphatidyltransferase, mitochondrial (PGS1); EC 2.7.8.5
6. Water + PGP(i-12:0/i-16:0) => PG(i-12:0/i-16:0) + Phosphate; catalyst: Phosphatidylglycerophosphatase and protein-tyrosine phosphatase 1 (PTPMT1)
7. CDP-DG(a-15:0/i-24:0) + PG(i-12:0/i-16:0) => CL(i-12:0/i-16:0/a-15:0/i-24:0) + Cytidine monophosphate; catalyst: Cardiolipin synthase (CRLS1)

Linked pathways
Glycolysis via Dihydroxyacetone phosphate

References
PMID 16678169, PMID 21173190, PMID 22409430, PMID 18238778, PMID 16460752, PMID 24549054, PMID 7772607, PMID 14702039, PMID 17974005